AGORA2 Escherichia coli H736: Nucleotide salvage pathway
Organism: Escherichia coli H736
4 reactions and 6 genes.

reaction | equation | compartment | EC | gene rule | PMID
Adenine Phosphoribosyltransferase | Adenine + 5-Phospho-alpha-D-ribose 1-diphosphate → AMP + Diphosphate | cytosol | 2.4.2.7, 2.4.2.8 | ECHG_RS18740 or WP_000127356.1 | -
Guanine Phosphoribosyltransferase | Guanine + 5-Phospho-alpha-D-ribose 1-diphosphate → GMP + Diphosphate | cytosol | 2.4.2.22, 2.4.2.7, 2.4.2.8 | ECHG_RS20580 or ECHG_RS19730 | -
Hypoxanthine Phosphoribosyltransferase (Hypoxanthine) | Hypoxanthine + 5-Phospho-alpha-D-ribose 1-diphosphate → IMP + Diphosphate | cytosol | 2.4.2.8 | ECHG_RS20580 | -
uracil phosphoribosyltransferase | 5-Phospho-alpha-D-ribose 1-diphosphate + uracil → Diphosphate + UMP | cytosol | 2.4.2.9 | unknown gene and (ECHG_RS08910 or WP_001295473.1) | -